Glycine, serine and threonine metabolism in Streptococcus mitis
Subsystem of 28037.232 (emmamglass/Bacterial_Pathogens_GENRE_Database), a genome-scale metabolic model of Streptococcus mitis. It holds 17 reactions and 22 genes.
The model file names no subsystems; reactions are grouped by the subsystem or pathway that their identifiers have in BiGG, VMH, KEGG or MetaCyc, so a group may be only a fragment of its pathway.
Identifiers like strn:SNAG_0996 are KEGG genes, often of other species, which seem to stand in for this genome's matching genes.

- Dihydrolipolprotein + NAD <=> Lipoylprotein + NADH + H+ in the cytosol. dihydrolipoylprotein:NAD+ oxidoreductase (EC 1.8.1.4), encoded by strn:SNAG_0996.
- phosphoserine + H2O => Phosphate + L-Serine in the cytosol. L-O-Phosphoserine phosphohydrolase (EC 3.1.3.3), encoded by smb:smi_1162 or obj:EIO64_02585.
- L-Serine => NH3 + Pyruvate in the cytosol. L-Serine Ammonia-Lyase (EC 4.2.1.13, 4.3.1.17, 4.3.1.19), encoded by sjj:SPJ_0433 or std:SPPN_01055 or spn:SP_0106.
- L-Serine + Indoleglycerol phosphate <=> H2O + L-Tryptophan + Glyceraldehyde3-phosphate in the cytosol. Tryptophan Synthase (EC 4.2.1.20), encoded by sgw:D7D53_06500 or sgw:D7D53_06530 or sjj:SPJ_1719.
- L-Serine + Tetrahydrofolate <=> H2O + Glycine + 5-10-Methylenetetrahydrofolate in the cytosol. 5,10-Methylenetetrahydrofolate:glycine hydroxymethyltransferase (EC 2.1.2.1), encoded by sgw:D7D53_04545 or fnc:HMPREF0946_01282.
- L-Threonine <=> Glycine + Acetaldehyde in the cytosol. Threonine Aldolase (EC 4.1.2.5), no gene assigned.
- Ectoine + H2O <=> (2S)-2-acetamido-4-aminobutanoate in the cytosol. R09800 (EC 3.5.4.44), encoded by palg:HFP57_02005 or ble:BleG1_4014.
- ATP + L-Aspartate <=> ADP + 4-Phospho-L-aspartate in the cytosol. Aspartate Kinase (EC 2.7.2.4), encoded by sgw:D7D53_00840.
- 4-Phospho-L-aspartate + NADPH + H+ <=> L-Aspartate4-semialdehyde + NADP + Phosphate in the cytosol. Aspartate-Semialdehyde Dehydrogenase (EC 1.2.1.11), encoded by smb:smi_1133 or kci:CKCE_0405.
- L-Glutamate + L-Aspartate4-semialdehyde <=> L-2,4-Diaminobutyrate + 2-Oxoglutarate in the cytosol. L-2,4-diaminobutyrate:2-oxoglutarate 4-aminotransferase (EC 2.6.1.-, 2.6.1.76), encoded by mmob:F6R98_00885.
- NAD + L-Homoserine <=> NADH + H+ + L-Aspartate4-semialdehyde in the cytosol. Homoserine Dehydrogenase (EC 1.1.1.3), encoded by smb:smi_0773.
- NADP + L-Homoserine <=> NADPH + H+ + L-Aspartate4-semialdehyde in the cytosol. Homoserine Dehydrogenase (EC 1.1.1.3), encoded by smb:smi_0773.
- Betaine aldehyde + H2O + NAD <=> BET + NADH + 2 H+ in the cytosol. Betaine-Aldehyde Dehydrogenase (EC 1.2.1.8), encoded by apra:G3A50_06285.
- H2O + NADP + Betaine aldehyde <=> NADPH + 2 H+ + BET in the cytosol. P-Cumic Alcohol:Nadp+ Oxidoreductase (EC 1.2.1.8), encoded by apra:G3A50_06285.
- ATP + L-Homoserine => ADP + H+ + O-Phospho-L-homoserine in the cytosol. ATP:L-homoserine O-phosphotransferase (EC 2.7.1.39), encoded by strn:SNAG_0729 or snu:SPNA45_00843.
- O-Phospho-L-homoserine + H2O => Phosphate + L-Threonine in the cytosol. O-Phospho-L-homoserine phospho-lyase (adding water) (EC 4.2.3.1, 4.2.99.2), encoded by smb:smi_0193.
- L-Threonine => NH3 + 2-Oxobutyrate in the cytosol. L-serine dehydratase (EC 4.3.1.19), encoded by sjj:SPJ_0433.

Genes: strn:SNAG_0996, sjj:SPJ_0433, std:SPPN_01055, spn:SP_0106, smb:smi_1162, obj:EIO64_02585, sgw:D7D53_06500, sgw:D7D53_06530, sjj:SPJ_1719, sgw:D7D53_04545, fnc:HMPREF0946_01282, smb:smi_0193, palg:HFP57_02005, ble:BleG1_4014, smb:smi_1133, kci:CKCE_0405, sgw:D7D53_00840, apra:G3A50_06285, mmob:F6R98_00885, smb:smi_0773, strn:SNAG_0729, snu:SPNA45_00843